# De Novo Triacylglycerol Biosynthesis TG(20:3(5Z,8Z,11Z)/18:4(6Z,9Z,12Z,15Z)/18:2(9Z,12Z)) (SMP0023327, PW024202)

Organism: Homo sapiens
Category: Metabolic

## Description
A triglyceride (TG, triacylglycerol, TAG, or triacylglyceride) is an ester derived from glycerol and three fatty acids. Triglycerides are the main constituents of body fat in humans and other animals, as well as vegetable fat. They are also present in the blood to enable the bidirectional transference of adipose fat and blood glucose from the liver, and are a major component of human skin oils. (Wikipedia) De novo biosynthesis of triglycerides is also known as the phosphatidic acid pathway, and it is mainly associated with the liver and adipose tissue. All membrane-localized enzymes are coloured dark green in the image. First, dihydroxyacetone phosphate (or glycerone phosphate) from glycolysis is used by the cytosolic enzyme glycerol-3-phosphate dehydrogenase [NAD(+)] to synthesize sn-glycerol 3-phosphate. Second, the mitochondrial outer membrane enzyme glycerol-3-phosphate acyltransferase esterifies an acyl-group to the sn-1 position of sn-glycerol 3-phosphate to form 1-acyl-sn-glycerol 3-phosphate (lysophosphatidic acid or LPA). The next three steps are localized to the endoplasmic reticulum membrane. The enzyme 1-acyl-sn-glycerol-3-phosphate acyltransferase converts LPA into phosphatidic acid (1,2-diacyl-sn-glycerol 3-phosphate) by esterifying an acyl-group to the sn-2 position of the glycerol backbone. Next, magnesium-dependent phosphatidate phosphatase catalyzes the conversion of phosphatidic acid into diacylglycerol. Last, the enzyme diacylglycerol O-acyltransferase synthesizes triacylglycerol from diacylglycerol and a fatty acyl-CoA.

## Reactions
1. NADH + Dihydroxyacetone phosphate + Hydrogen Ion => NAD + Glycerol 3-phosphate; enzyme: Glycerol-3-phosphate dehydrogenase [NAD(+)], cytoplasmic (GPD1)
2. Meadoyl-CoA + Glycerol 3-phosphate => Coenzyme A + LPA(20:3(5Z,8Z,11Z)/0:0); enzyme: Glycerol-3-phosphate acyltransferase 1, mitochondrial (GPAM)
3. LPA(20:3(5Z,8Z,11Z)/0:0) + Stearidonoyl-CoA => Coenzyme A + PA(20:3(5Z,8Z,11Z)/18:4(6Z,9Z,12Z,15Z)); enzyme: 1-acyl-sn-glycerol-3-phosphate acyltransferase alpha (AGPAT1)
4. Water + PA(20:3(5Z,8Z,11Z)/18:4(6Z,9Z,12Z,15Z)) => DG(20:3(5Z,8Z,11Z)/18:4(6Z,9Z,12Z,15Z)/0:0) + Phosphate; enzyme: Phosphatidate phosphatase LPIN1 (LPIN1)
5. Linoleoyl-CoA + DG(20:3(5Z,8Z,11Z)/18:4(6Z,9Z,12Z,15Z)/0:0) => Coenzyme A + TG(20:3(5Z,8Z,11Z)/18:4(6Z,9Z,12Z,15Z)/18:2(9Z,12Z)); enzyme: Diacylglycerol O-acyltransferase 1 (DGAT1)

## Linked pathways
Glycolysis via Dihydroxyacetone phosphate

## Proteins
Glycerol-3-phosphate acyltransferase 1, mitochondrial (GPAM, Q9HCL2); Glycerol-3-phosphate dehydrogenase [NAD(+)], cytoplasmic (GPD1, P21695); 1-acyl-sn-glycerol-3-phosphate acyltransferase alpha (AGPAT1, Q99943); Diacylglycerol O-acyltransferase 1 (DGAT1, O75907); Phosphatidate phosphatase LPIN1 (LPIN1, Q14693)

## Metabolites
Coenzyme A; DG(20:3(5Z,8Z,11Z)/18:4(6Z,9Z,12Z,15Z)/0:0); Dihydroxyacetone phosphate; Glycerol 3-phosphate; Hydrogen Ion; LPA(20:3(5Z,8Z,11Z)/0:0); Linoleoyl-CoA; Meadoyl-CoA; NAD; NADH; PA(20:3(5Z,8Z,11Z)/18:4(6Z,9Z,12Z,15Z)); Phosphate; Stearidonoyl-CoA; TG(20:3(5Z,8Z,11Z)/18:4(6Z,9Z,12Z,15Z)/18:2(9Z,12Z)); Water

## References
PMID 18238778, PMID 21873652, PMID 16214399, PMID 8944226, PMID 24549054, PMID 7772607, PMID 14702039, PMID 17974005